# De Novo Triacylglycerol Biosynthesis TG(20:2(11Z,14Z)/18:2(9Z,12Z)/22:6(4Z,7Z,10Z,13Z,16Z,19Z)) (SMP0160265, PW161934)

Organism: Bos taurus
Category: Metabolite Pathway / Metabolic
Propagated by homology from SMP0034615

## Description
A triglyceride (TG, triacylglycerol, TAG, or triacylglyceride) is an ester derived from glycerol and three fatty acids. Triglycerides are the main constituents of body fat in humans and other animals, as well as vegetable fat. They are also present in the blood to enable the bidirectional transference of adipose fat and blood glucose from the liver, and are a major component of human skin oils. (Wikipedia) De novo biosynthesis of triglycerides is also known as the phosphatidic acid pathway, and it is mainly associated with the liver and adipose tissue. All membrane-localized enzymes are coloured dark green in the image. First, dihydroxyacetone phosphate (or glycerone phosphate) from glycolysis is used by the cytosolic enzyme glycerol-3-phosphate dehydrogenase [NAD(+)] to synthesize sn-glycerol 3-phosphate. Second, the mitochondrial outer membrane enzyme glycerol-3-phosphate acyltransferase esterifies an acyl-group to the sn-1 position of sn-glycerol 3-phosphate to form 1-acyl-sn-glycerol 3-phosphate (lysophosphatidic acid or LPA). The next three steps are localized to the endoplasmic reticulum membrane. The enzyme 1-acyl-sn-glycerol-3-phosphate acyltransferase converts LPA into phosphatidic acid (1,2-diacyl-sn-glycerol 3-phosphate) by esterifying an acyl-group to the sn-2 position of the glycerol backbone. Next, magnesium-dependent phosphatidate phosphatase catalyzes the conversion of phosphatidic acid into diacylglycerol. Last, the enzyme diacylglycerol O-acyltransferase synthesizes triacylglycerol from diacylglycerol and a fatty acyl-CoA.

## Reactions among these elements
1. Dihydroxyacetone phosphate + NADH => Glycerol 3-phosphate + NAD; enzyme: Glycerol-3-phosphate dehydrogenase [NAD(+)], cytoplasmic (GPD1)
2. Eicosadienoyl-CoA + Glycerol 3-phosphate => Coenzyme A + LysoPA(20:2(11Z,14Z)/0:0); enzyme: Glycerol-3-phosphate acyltransferase (GNPAT)
3. LysoPA(20:2(11Z,14Z)/0:0) + Linoleoyl-CoA => Coenzyme A + PA(20:2(11Z,14Z)/18:2(9Z,12Z)); enzyme: 1-Acyl-sn-glycerol-3-phosphate acyltransferase
4. PA(20:2(11Z,14Z)/18:2(9Z,12Z)) + Water => DG(20:2(11Z,14Z)/18:2(9Z,12Z)/0:0) + Phosphate; enzyme: Phosphatidate phosphatase
5. DG(20:2(11Z,14Z)/18:2(9Z,12Z)/0:0) + Docosahexaenoyl-CoA => TG(20:2(11Z,14Z)/18:2(9Z,12Z)/22:6(4Z,7Z,10Z,13Z,16Z,19Z)) + Coenzyme A; enzyme: Diacylglycerol O-acyltransferase

## Proteins
Glycerol-3-phosphate dehydrogenase [NAD(+)], cytoplasmic (GPD1, Q5EA88)

## Metabolites
Coenzyme A; DG(20:2(11Z,14Z)/18:2(9Z,12Z)/0:0); Dihydroxyacetone phosphate; Docosahexaenoyl-CoA; Eicosadienoyl-CoA; Glycerol 3-phosphate; Hydrogen Ion; Linoleoyl-CoA; LysoPA(20:2(11Z,14Z)/0:0); NAD; NADH; PA(20:2(11Z,14Z)/18:2(9Z,12Z)); Phosphate; TG(20:2(11Z,14Z)/18:2(9Z,12Z)/22:6(4Z,7Z,10Z,13Z,16Z,19Z)); Water

## References
PMID 16305752, PMID 16276094, PMID 11860120, PMID 19393038, PMID 11827942, PMID 12077321